Orth2011_E.coli_MetabolicNetwork (findCP/findCPcli): Inorganic Ion Transport and Metabolism
Organism: Escherichia coli str. K-12 substr. MG1655
108 reactions and 18 genes.

1. silver transport out via proton antiport
   H+ [extracellular] → silver [extracellular] + H+ [cytoplasm] Closed in the default model.

2. aerobactin reductase
   2 Aerobactin + FADH2 → 2 aerobactin minus Fe3 + FAD + 2 Fe2+ + 2 H+  (cytoplasm) Closed in the default model.

3. aerobactin secretion (to periplasm)
   aerobactin minus Fe3 [cytoplasm] + H+ [periplasm] → aerobactin minus Fe3 [periplasm] + H+ [cytoplasm] Closed in the default model.

4. iron (Fe+2) transport out via proton antiport (periplasm)
   Fe2+ [cytoplasm] + H+ [periplasm] → Fe2+ [periplasm] + H+ [cytoplasm]
   Genes: fieF Closed in the default model.

5. iron (II) transport via ABC system (periplasm)
   ATP [cytoplasm] + Fe2+ [periplasm] + H2O [cytoplasm] → ADP [cytoplasm] + Fe2+ [cytoplasm] + H+ [cytoplasm] + Phosphate [cytoplasm]
   Genes: feoB Closed in the default model.

6. iron (II) transport in via proton symport (periplasm)
   Fe2+ [periplasm] + H+ [periplasm] → Fe2+ [cytoplasm] + H+ [cytoplasm]
   Genes: mntH Closed in the default model.

7. iron (+2) transport in via permease (no H+)
   Fe2+ [periplasm] → Fe2+ [cytoplasm]
   Genes: zupT

8. ferroxidase, EC 1.16.3.1
   4 Fe2+ + 4 H+ + O2 → 4 Fe3+ + 2 H2O  (periplasm)
   Genes: cueO

9. iron (III) transport via ABC system (periplasm to cytoplasm), EC 3.6.3.30
   ATP [cytoplasm] + Fe3+ [periplasm] + H2O [cytoplasm] → ADP [cytoplasm] + Fe3+ [cytoplasm] + H+ [cytoplasm] + Phosphate [cytoplasm] Closed in the default model.

10. aerobactin reductase
   2 Aerobactin + Reduced FMN → 2 aerobactin minus Fe3 + 2 Fe2+ + FMN + 2 H+  (cytoplasm) Closed in the default model.

11. aerobactin reductase
   2 Aerobactin + Reduced riboflavin → 2 aerobactin minus Fe3 + 2 Fe2+ + 2 H+ + Riboflavin  (cytoplasm) Closed in the default model.

12. aerobactin Fe-loading reaction (spontaneous)
   aerobactin minus Fe3 + Fe3+ → Aerobactin  (extracellular)
   Genes: spontaneous Closed in the default model.

13. chloride transport out via proton antiport (2:1) (periplasm)
   2 Chloride [periplasm] + H+ [cytoplasm] → 2 Chloride [cytoplasm] + H+ [periplasm]

14. coprogen(Fe(III)) reductase
   2 coprogen + FADH2 → 2 coprogen unloaded (no Fe(III)) + FAD + 2 Fe2+ + 2 H+  (cytoplasm) Closed in the default model.

15. coprogen unloaded secretion
   coprogen unloaded (no Fe(III)) [cytoplasm] + H+ [periplasm] → coprogen unloaded (no Fe(III)) [periplasm] + H+ [cytoplasm] Closed in the default model.

16. coprogen unloaded secretion (extracellular)
   coprogen unloaded (no Fe(III)) [periplasm] + H+ [periplasm] → coprogen unloaded (no Fe(III)) [extracellular] + H+ [cytoplasm] Closed in the default model.

17. coprogen Fe-loading reaction (spontaneaous)
   coprogen unloaded (no Fe(III)) + Fe3+ → coprogen  (extracellular)
   Genes: spontaneous Closed in the default model.

18. coprogen(Fe(III)) reductase
   2 coprogen + Reduced FMN → 2 coprogen unloaded (no Fe(III)) + 2 Fe2+ + FMN + 2 H+  (cytoplasm) Closed in the default model.

19. coprogen(Fe(III)) reductase
   2 coprogen + Reduced riboflavin → 2 coprogen unloaded (no Fe(III)) + 2 Fe2+ + 2 H+ + Riboflavin  (cytoplasm) Closed in the default model.

20. Copper (Cu +1) ABC transporter (periplasm), EC 3.6.3.54
   ATP [cytoplasm] + H2O [cytoplasm] → ADP [cytoplasm] + Cu+ [periplasm] + H+ [cytoplasm] + Phosphate [cytoplasm]
   Genes: copA Closed in the default model.

21. Cuprous Oxidase (Cu+1), EC 1.16.3
   4 Cu+ + 4 H+ + O2 → 4 Cu2+ + 2 H2O  (periplasm)
   Genes: cueO Closed in the default model.

22. copper transport in via permease (no H+)
   Cu2+ [periplasm] → Cu2+ [cytoplasm]
   Genes: zupT

23. Copper (Cu+2) ABC transporter (periplasm), EC 3.6.3, 3.6.3.4
   ATP [cytoplasm] + Cu2+ [cytoplasm] + H2O [cytoplasm] → ADP [cytoplasm] + Cu2+ [periplasm] + H+ [cytoplasm] + Phosphate [cytoplasm]
   Genes: zntA Closed in the default model.

24. FMNH2-dependent monooxygenase, EC 1.14.14.5
   Reduced FMN + Isethionic acid + O2 → FMN + Glycolaldehyde + H2O + H+ + Sulfite  (cytoplasm)
   Genes: ssuD Closed in the default model.

25. FMNH2-dependent monooxygenase (methanesulfonate), EC 1.14.14.34, 1.14.14.5, 1.14.14.
   Reduced FMN + methanesulfonate + O2 → Formaldehyde + FMN + H2O + H+ + Sulfite  (cytoplasm)
   Genes: ssuD Closed in the default model.

26. FMNH2-dependent monooxygenase (ethanesulfonate)
   ethanesulfonate + Reduced FMN + O2 → Acetaldehyde + FMN + H2O + H+ + Sulfite  (cytoplasm)
   Genes: ssuD Closed in the default model.

27. FMNH2-dependent monooxygenase (butanesulfonate), EC 1.14.14.5
   butanesulfonate + Reduced FMN + O2 → Butanal + FMN + H2O + H+ + Sulfite  (cytoplasm)
   Genes: ssuD Closed in the default model.

28. FMNH2-dependent monooxygenase (sulfoacetate)
   Reduced FMN + O2 + sulfoacetate → FMN + Glyoxylate + H2O + H+ + Sulfite  (cytoplasm)
   Genes: ssuD Closed in the default model.

29. iron transport from ferric-dicitrate via ABC system (periplasm)
   ATP [cytoplasm] + Fe(III)dicitrate [periplasm] + H2O [cytoplasm] → ADP [cytoplasm] + 2 Citrate [cytoplasm] + Fe3+ [cytoplasm] + H+ [cytoplasm] + Phosphate [cytoplasm]

30. ferric 2,3-dihydroxybenzoylserine transport via ABC system (periplasm)
   ATP [cytoplasm] + ferric 2,3-dihydroxybenzoylserine [periplasm] + H2O [cytoplasm] → ADP [cytoplasm] + ferric 2,3-dihydroxybenzoylserine [cytoplasm] + H+ [cytoplasm] + Phosphate [cytoplasm] Closed in the default model.

31. release of Fe(III) from ferric 2,3-dihydroxybenzoylserine
   ferric 2,3-dihydroxybenzoylserine → 2,3-dihydroxybenzoylserine + Fe3+  (cytoplasm) Closed in the default model.

32. ferric-dicitrate transport via ABC system (periplasm)
   ATP [cytoplasm] + Fe(III)hydroxamate [periplasm] + H2O [cytoplasm] → ADP [cytoplasm] + Fe(III)hydroxamate [cytoplasm] + H+ [cytoplasm] + Phosphate [cytoplasm] Closed in the default model.

33. Fe(III)hydroxamate reductase
   FADH2 + 2 Fe(III)hydroxamate → FAD + 2 Fe2+ + 2 Fe(III)hydoxamate, unloaded + 2 H+  (cytoplasm) Closed in the default model.

34. Fe(III)hydroxamate unloaded secretion
   Fe(III)hydoxamate, unloaded [cytoplasm] + H+ [periplasm] → Fe(III)hydoxamate, unloaded [periplasm] + H+ [cytoplasm] Closed in the default model.

35. Fe(III)hydroxamate unloaded secretion (extracellular)
   Fe(III)hydoxamate, unloaded [periplasm] + H+ [periplasm] → Fe(III)hydoxamate, unloaded [extracellular] + H+ [cytoplasm] Closed in the default model.

36. Fe(III) hydroxamate Fe-loading reaction (spontaneaous)
   Fe3+ + Fe(III)hydoxamate, unloaded → Fe(III)hydroxamate  (extracellular)
   Genes: spontaneous Closed in the default model.

37. Fe(III)hydroxamate reductase
   2 Fe(III)hydroxamate + Reduced FMN → 2 Fe2+ + 2 Fe(III)hydoxamate, unloaded + FMN + 2 H+  (cytoplasm) Closed in the default model.

38. Fe(III)hydroxamate reductase
   2 Fe(III)hydroxamate + Reduced riboflavin → 2 Fe2+ + 2 Fe(III)hydoxamate, unloaded + 2 H+ + Riboflavin  (cytoplasm) Closed in the default model.

39. ferrichrome transport via ABC system (periplasm), EC 3.6.3.34
   ATP [cytoplasm] + Ferrichrome [periplasm] + H2O [cytoplasm] → ADP [cytoplasm] + Ferrichrome [cytoplasm] + H+ [cytoplasm] + Phosphate [cytoplasm] Closed in the default model.

40. Ferrichrome reductase
   FADH2 + 2 Ferrichrome → FAD + 2 Fe2+ + 2 Ferrichrome minus Fe(III) + 2 H+  (cytoplasm) Closed in the default model.

41. ferrichrome (minus Fe) secretion (to periplasm)
   Ferrichrome minus Fe(III) [cytoplasm] + H+ [periplasm] → Ferrichrome minus Fe(III) [periplasm] + H+ [cytoplasm] Closed in the default model.

42. ferrichrome (minus Fe) secretion (to extracellular)
   Ferrichrome minus Fe(III) [periplasm] + H+ [periplasm] → Ferrichrome minus Fe(III) [extracellular] + H+ [cytoplasm] Closed in the default model.

43. ferrichrome Fe(III)-loading reaction (spontaneous)
   Fe3+ + Ferrichrome minus Fe(III) → Ferrichrome  (extracellular)
   Genes: spontaneous Closed in the default model.

44. Ferrichrome reductase
   2 Ferrichrome + Reduced FMN → 2 Fe2+ + 2 Ferrichrome minus Fe(III) + FMN + 2 H+  (cytoplasm) Closed in the default model.

45. Ferrichrome reductase
   2 Ferrichrome + Reduced riboflavin → 2 Fe2+ + 2 Ferrichrome minus Fe(III) + 2 H+ + Riboflavin  (cytoplasm) Closed in the default model.

46. Fe-enterobactin transport via ABC system (periplasm), EC 3.6.3.34
   ATP [cytoplasm] + Fe-enterobactin [periplasm] + H2O [cytoplasm] → ADP [cytoplasm] + Fe-enterobactin [cytoplasm] + H+ [cytoplasm] + Phosphate [cytoplasm] Closed in the default model.

47. Enterochelin Esterase (Fe containing)
   Fe-enterobactin + 3 H2O → 3 2,3-dihydroxybenzoylserine + Fe3+ + 3 H+  (cytoplasm)
   Genes: fes

48. Fe-enterobactin reduction (Fe(III)-unloading)
   FADH2 + 2 Fe-enterobactin → 2 Enterochelin + FAD + 2 Fe2+ + 2 H+  (cytoplasm) Closed in the default model.

49. Enterochelin Esterase, EC 3.1.1
   Enterochelin + 3 H2O → 3 2,3-dihydroxybenzoylserine + 3 H+  (cytoplasm)
   Genes: fes Closed in the default model.

50. Fe-enterobactin reduction (Fe(III)-unloading)
   2 Fe-enterobactin + Reduced FMN → 2 Enterochelin + 2 Fe2+ + FMN + 2 H+  (cytoplasm) Closed in the default model.

51. Fe-enterobactin reduction (Fe(III)-unloading)
   2 Fe-enterobactin + Reduced riboflavin → 2 Enterochelin + 2 Fe2+ + 2 H+ + Riboflavin  (cytoplasm) Closed in the default model.

52. enterochelin transport (secretion periplasm)
   Enterochelin [periplasm] + H+ [periplasm] → Enterochelin [extracellular] + H+ [cytoplasm]
   Genes: tolC

53. enterobactin Fe(III) binding (spontaneous)
   Enterochelin + Fe3+ → Fe-enterobactin  (extracellular)
   Genes: spontaneous Closed in the default model.

54. ferroxamine transport via ABC system (periplasm)
   ATP [cytoplasm] + ferroxamine [periplasm] + H2O [cytoplasm] → ADP [cytoplasm] + ferroxamine [cytoplasm] + H+ [cytoplasm] + Phosphate [cytoplasm] Closed in the default model.

55. ferroxamine reductase
   FADH2 + 2 ferroxamine → FAD + 2 Fe2+ + 2 ferroxamine minus Fe(3) + 2 H+  (cytoplasm)
   Genes: fhuF Closed in the default model.

56. ferroxamine (minus Fe3) secretion (to periplasm)
   ferroxamine minus Fe(3) [cytoplasm] + H+ [periplasm] → ferroxamine minus Fe(3) [periplasm] + H+ [cytoplasm] Closed in the default model.

57. ferroxamine (minus Fe3) secretion (to extracellular)
   ferroxamine minus Fe(3) [periplasm] + H+ [periplasm] → ferroxamine minus Fe(3) [extracellular] + H+ [cytoplasm] Closed in the default model.

58. ferroxamine Fe3-loading reaction (spontaneous)
   Fe3+ + ferroxamine minus Fe(3) → ferroxamine  (extracellular)
   Genes: spontaneous Closed in the default model.

59. ferroxamine reductase
   2 ferroxamine + Reduced FMN → 2 Fe2+ + 2 ferroxamine minus Fe(3) + FMN + 2 H+  (cytoplasm)
   Genes: fhuF Closed in the default model.

60. ferroxamine reductase
   2 ferroxamine + Reduced riboflavin → 2 Fe2+ + 2 ferroxamine minus Fe(3) + 2 H+ + Riboflavin  (cytoplasm)
   Genes: fhuF Closed in the default model.

61. Hydrogen sulfide oxidation
   Hydrogen sulfide + 2 O2 → 2 H+ + Sulfate  (cytoplasm) Closed in the default model.

62. Mercury (Hg+2) ABC transporter (periplasm)
   ATP + H2O → ADP + H+ + Phosphate  (cytoplasm)
   Genes: zntA Closed in the default model.

63. mercury (Hg+2) transport out via proton antiport (periplasm)
   H+ [periplasm] → H+ [cytoplasm]
   Genes: fieF Closed in the default model.

64. magnesium (Mg+2) transport in/out via proton antiport (periplasm)
   2 H+ [cytoplasm] + magnesium [periplasm] → 2 H+ [periplasm] + magnesium [cytoplasm]

65. magnesium (+2) transport in via diffusion
   magnesium [periplasm] → magnesium [cytoplasm]
   Genes: corA Closed in the default model.

66. Magnesium (Mg+2) ABC transporter (ubtake, periplasm), EC 3.6.3.2
   ATP [cytoplasm] + H2O [cytoplasm] + magnesium [periplasm] → ADP [cytoplasm] + H+ [cytoplasm] + magnesium [cytoplasm] + Phosphate [cytoplasm]
   Genes: mgtA Closed in the default model.

67. molybdate transport via ABC system (periplasm), EC 3.6.3.29
   ATP [cytoplasm] + H2O [cytoplasm] + Molybdate [periplasm] → ADP [cytoplasm] + H+ [cytoplasm] + Molybdate [cytoplasm] + Phosphate [cytoplasm]

68. sodium proton antiporter (H:NA is 1.5) (periplasm)
   3 H+ [periplasm] + 2 Sodium [cytoplasm] → 3 H+ [cytoplasm] + 2 Sodium [periplasm]
   Genes: nhaB Closed in the default model.

69. sodium proton antiporter (H:NA is 2) (periplasm)
   2 H+ [periplasm] + Sodium [cytoplasm] → 2 H+ [cytoplasm] + Sodium [periplasm]
   Genes: nhaA Closed in the default model.

70. sodium transport out via proton antiport (cytoplasm to periplasm)
   H+ [periplasm] + Sodium [cytoplasm] → H+ [cytoplasm] + Sodium [periplasm]

71. ammonia reversible transport (periplasm)
   Ammonium [periplasm] → Ammonium [cytoplasm]

72. o2 transport via diffusion (periplasm)
   O2 [periplasm] → O2 [cytoplasm]
   Genes: none (spontaneous)

73. phosphate reversible transport via symport (periplasm)
   H+ [periplasm] + Phosphate [periplasm] → H+ [cytoplasm] + Phosphate [cytoplasm]

74. phosphate transport via ABC system (uptake, periplasm), EC 3.6.3.27
   ATP [cytoplasm] + H2O [cytoplasm] + Phosphate [periplasm] → ADP [cytoplasm] + H+ [cytoplasm] + 2 Phosphate [cytoplasm] Closed in the default model.

75. selenate transport via proton symport (periplasm)
   2 H+ [periplasm] → 2 H+ [cytoplasm] + Selenate [cytoplasm] Closed in the default model.

76. selenate reductase
   Menaquinol 8 + Selenate → H2O + Menaquinone 8 + selenite  (cytoplasm) Closed in the default model.

77. selenate glutathione reductase
   4 Reduced glutathione + 2 H+ + selenite → Selenodiglutathione + Oxidized glutathione + 3 H2O  (cytoplasm) Closed in the default model.

78. selenate glutathione reductase II
   Selenodiglutathione + H+ + NADPH → Glutathiolselenolate + Reduced glutathione + NADP+  (cytoplasm) Closed in the default model.

79. selenate glutathione reductase III
   Glutathiolselenolate + NADPH → Reduced glutathione + NADP+ + Selenide  (cytoplasm) Closed in the default model.

80. arsenate reductase, EC 1.20.4.1
   2 Reduced glutathione → arsenite + Oxidized glutathione + H2O  (cytoplasm) Closed in the default model.

81. selenite transport via proton symport (periplasm)
   H+ [periplasm] → H+ [cytoplasm] + selenite [cytoplasm] Closed in the default model.

82. sulfate transport in via proton symport (periplasm to cytoplasm)
   H+ [periplasm] + Sulfate [periplasm] → H+ [cytoplasm] + Sulfate [cytoplasm]
   Genes: dauA

83. sulfate transport via ABC system (periplasm), EC 3.6.3.25
   ATP [cytoplasm] + H2O [cytoplasm] + Sulfate [periplasm] → ADP [cytoplasm] + H+ [cytoplasm] + Phosphate [cytoplasm] + Sulfate [cytoplasm] Closed in the default model.

84. thiosulfate transport via ABC system (periplasm), EC 3.6.3.25
   ATP + H2O → ADP + H+ + Phosphate + Thiosulfate  (cytoplasm) Closed in the default model.

85. tungstate transport via ABC system (periplasm), EC 3.6.3.55
   ATP + H2O → ADP + H+ + Phosphate + tungstate  (cytoplasm) Closed in the default model.

86. calcium (Ca+2) transport out via proton antiport (periplasm)
   Calcium [cytoplasm] + H+ [periplasm] → Calcium [periplasm] + H+ [cytoplasm]
   Genes: chaA

87. calcium / sodium antiporter (1:1)
   Calcium [periplasm] + Sodium [cytoplasm] → Calcium [cytoplasm] + Sodium [periplasm]
   Genes: yrbG

88. Cadmium (Cd+2) ABC transporter (periplasm), EC 3.6.3.3, 3.6.3.46
   ATP [cytoplasm] + Cadmium [cytoplasm] + H2O [cytoplasm] → ADP [cytoplasm] + Cadmium [periplasm] + H+ [cytoplasm] + Phosphate [cytoplasm]
   Genes: zntA Closed in the default model.

89. cadmium (+2) transport in via permease (no H+)
   Cadmium [periplasm] → Cadmium [cytoplasm]
   Genes: zupT Closed in the default model.

90. cadmium (Cd+2) transport out via proton antiport (periplasm)
   Cadmium [cytoplasm] + H+ [periplasm] → Cadmium [periplasm] + H+ [cytoplasm] Closed in the default model.

91. Cobalt (Co+2) ABC transporter (periplasm)
   ATP [cytoplasm] + Co2+ [cytoplasm] + H2O [cytoplasm] → ADP [cytoplasm] + Co2+ [periplasm] + H+ [cytoplasm] + Phosphate [cytoplasm]
   Genes: zntA Closed in the default model.

92. cobalt transport in via permease (no H+)
   Co2+ [periplasm] → Co2+ [cytoplasm]

93. cobalt (Co+2) transport out via proton antiport (periplasm)
   Co2+ [cytoplasm] + H+ [periplasm] → Co2+ [periplasm] + H+ [cytoplasm] Closed in the default model.

94. Potassium ABC transporter (periplasm), EC 3.6.3.10, 3.6.3.12
   ATP [cytoplasm] + H2O [cytoplasm] + potassium [periplasm] → ADP [cytoplasm] + H+ [cytoplasm] + potassium [cytoplasm] + Phosphate [cytoplasm] Closed in the default model.

95. potassium transport out via proton antiport (periplasm)
   H+ [periplasm] + potassium [cytoplasm] → H+ [cytoplasm] + potassium [periplasm] Closed in the default model.

96. potassium transport in via proton symport (periplasm)
   H+ [periplasm] + potassium [periplasm] → H+ [cytoplasm] + potassium [cytoplasm]

97. manganese (Mn+2) transport out via proton antiport (periplasm)
   H+ [periplasm] + Mn2+ [cytoplasm] → H+ [cytoplasm] + Mn2+ [periplasm] Closed in the default model.

98. manganese transport in via permease (no H+)
   Mn2+ [periplasm] → Mn2+ [cytoplasm]
   Genes: zupT

99. Nickle (Ni+2) ABC transporter (periplasm), EC 3.6.3.24
   ATP [cytoplasm] + H2O [cytoplasm] + nickel [cytoplasm] → ADP [cytoplasm] + H+ [cytoplasm] + nickel [periplasm] + Phosphate [cytoplasm]
   Genes: zntA Closed in the default model.

100. nickel (+2) transport in via permease (no H+)
   nickel [periplasm] → nickel [cytoplasm]
   Genes: corA

101. nickle (Ni+2) transport out via proton antiport (periplasm)
   H+ [periplasm] + nickel [cytoplasm] → H+ [cytoplasm] + nickel [periplasm] Closed in the default model.

102. nickel transport via ABC system (uptake, periplasm), EC 3.6.3.24
   ATP [cytoplasm] + H2O [cytoplasm] + nickel [periplasm] → ADP [cytoplasm] + H+ [cytoplasm] + nickel [cytoplasm] + Phosphate [cytoplasm] Closed in the default model.

103. nitrite transport in via proton symport, reversible (periplasm)
   H+ [periplasm] + Nitrite [periplasm] → H+ [cytoplasm] + Nitrite [cytoplasm] Closed in the default model.

104. nitrate transport in via nitrite antiport (periplasm)
   Nitrite [cytoplasm] → Nitrite [periplasm] + Nitrate [cytoplasm] Closed in the default model.

105. Zinc (Zn+2) ABC transporter, efflux (periplasm), EC 3.6.3.5
   ATP [cytoplasm] + H2O [cytoplasm] + Zinc [cytoplasm] → ADP [cytoplasm] + H+ [cytoplasm] + Phosphate [cytoplasm] + Zinc [periplasm]
   Genes: zntA Closed in the default model.

106. zinc transport in via permease (no H+)
   Zinc [periplasm] → Zinc [cytoplasm]
   Genes: zupT

107. zinc (Zn+2) transport out via proton antiport (periplasm)
   H+ [periplasm] + Zinc [cytoplasm] → H+ [cytoplasm] + Zinc [periplasm] Closed in the default model.

108. zinc (Zn+2) transport via ABC system (periplasm), EC 3.6.3.5
   ATP [cytoplasm] + H2O [cytoplasm] + Zinc [periplasm] → ADP [cytoplasm] + H+ [cytoplasm] + Phosphate [cytoplasm] + Zinc [cytoplasm] Closed in the default model.